One subsystem of Model Exported from COBRA Toolbox (CarolinSchulte/bacteroid-metabolism), a genome-scale metabolic model of an organism or community that the file does not name: 6 reactions and 11 genes.

1. acetyl-CoA acetyltransferase, EC 2.3.1.9
   2 Acetyl-CoA <-> CoA + Acetoacetyl-CoA  (cytosol_0)
   Genes: RL_RS23800
   Note: PhaA detected in bacteroid proteome

2. acetoacetyl-CoA reductase, EC 1.1.1.36
   NADP + (R)-3-Hydroxybutanoyl-CoA <-> NADPH + H+ + Acetoacetyl-CoA  (cytosol_0)
   Genes: RL_RS23795
   Note: PhaB detected in bacteroid proteome

3. poly-beta-hydroxybutyrate (PHB) synthesis, EC 2.3.1.-
   100 (R)-3-Hydroxybutanoyl-CoA -> 100 CoA + Poly-beta-hydroxybutyrate  (cytosol_0)
   Genes: pRL100104 and RL_RS27925
   Note: Both proteins detected in bacteroid proteome; genes up-regulated 7-fold (phaC2) and 37-fold (phaE)

4. poly-beta-hydroxybutyrate (PHB) depolymerase
   100 H2O + Poly-beta-hydroxybutyrate -> 100 H+ + 100 (R)-3-Hydroxybutanoate  (cytosol_0)
   Genes: RL_RS00085 and RL_RS07795

5. (R)-3-hydroxybutanoate dehydrogenase, EC 1.1.1.30
   NAD + (R)-3-Hydroxybutanoate <-> NADH + H+ + Acetoacetate  (cytosol_0)
   Genes: RL_RS18380 or RL_RS26715
   Note: Both proteins detected in bacteroid proteome

6. Acetoacetate:CoA ligase (AMP-forming), EC 6.2.1.16
   ATP + CoA + Acetoacetate -> PPi + AMP + Acetoacetyl-CoA  (cytosol_0)
   Genes: RL_RS27985 or RL_RS25385 or RL_RS04025
   Note: acsA3 4-fold up-regulated in bacteroids

Subsystem: PHB metabolism